A KEGG organism pathway
Organism: Methanobacterium formicicum DSM1535 (Prokaryotes > Archaea > Methanobacteriota > Methanobacterium)
The steps and any description are KEGG's general ones. This genome's genes are matched to them by orthology.
Only part of this genome's gene assignments is listed here.

Reaction sequence 1 (genes listed for only part of it):
1. 3-Methyl-2-oxobutanoic acid => 2-Dehydropantoate. Reaction R01226.
2. 2-Dehydropantoate <=> (R)-Pantoate. Reaction R02472.
3. (R)-Pantoate => (R)-4-Phosphopantoate. ATP + (R)-Pantoate <=> ADP + (R)-4-Phosphopantoate (R09378, EC 2.7.1.169). Catalysed by pantoate kinase: DSM1535_2316.
4. (R)-4-Phosphopantoate => D-4'-Phosphopantothenate. ATP + (R)-4-Phosphopantoate + beta-Alanine <=> AMP + Diphosphate + D-4'-Phosphopantothenate (R09379, EC 6.3.2.36). Catalysed by 4-phosphopantoate---beta-alanine ligase: DSM1535_2082.
5. D-4'-Phosphopantothenate => (R)-4'-Phosphopantothenoyl-L-cysteine. CTP + D-4'-Phosphopantothenate + L-Cysteine <=> CMP + Diphosphate + (R)-4'-Phosphopantothenoyl-L-cysteine (R04231, EC 6.3.2.5). Catalysed by phosphopantothenoylcysteine decarboxylase / phosphopantothenate---cysteine ligase: DSM1535_1029.
6. (R)-4'-Phosphopantothenoyl-L-cysteine => Pantetheine 4'-phosphate. (R)-4'-Phosphopantothenoyl-L-cysteine <=> Pantetheine 4'-phosphate + CO2 (R03269, EC 4.1.1.36). Catalysed by phosphopantothenoylcysteine decarboxylase / phosphopantothenate---cysteine ligase: DSM1535_1029.
7. Pantetheine 4'-phosphate <=> Dephospho-CoA. ATP + Pantetheine 4'-phosphate <=> Diphosphate + Dephospho-CoA (R03035, EC 2.7.7.3). Catalysed by pantetheine-phosphate adenylyltransferase: DSM1535_0450.
8. Dephospho-CoA => CoA. GTP + Dephospho-CoA <=> GDP + CoA (R12608, EC 2.7.1.237). Catalysed by GTP-dependent dephospho-CoA kinase: DSM1535_0592.

Further reactions:
- L-Valine <=> 3-Methyl-2-oxobutanoic acid. L-Valine + 2-Oxoglutarate <=> 3-Methyl-2-oxobutanoic acid + L-Glutamate (R01214, EC 2.6.1.42). Catalysed by branched-chain amino acid aminotransferase: ilvE (DSM1535_1335).
- L-Aspartate => beta-Alanine. L-Aspartate <=> beta-Alanine + CO2 (R00489, EC 4.1.1.11). Catalysed by tyrosine decarboxylase / aspartate 1-decarboxylase: mfnA (DSM1535_0868).
- Pyruvate => (S)-2-Acetolactate. (S)-2-Acetolactate + CO2 <=> 2 Pyruvate (R00226, EC 2.2.1.6). Catalysed by acetolactate synthase I/II/III large subunit: DSM1535_0650, ilvB (DSM1535_1343); acetolactate synthase I/III small subunit: ilvH (DSM1535_1342).
- (S)-2-Acetolactate => (R)-2,3-Dihydroxy-3-methylbutanoate. (R)-2,3-Dihydroxy-3-methylbutanoate + NADP+ <=> (S)-2-Acetolactate + NADPH + H+ (R04439, EC 1.1.1.86). Catalysed by ketol-acid reductoisomerase: ilvC (DSM1535_1341).
- (R)-2,3-Dihydroxy-3-methylbutanoate => 3-Methyl-2-oxobutanoic acid. (R)-2,3-Dihydroxy-3-methylbutanoate <=> 3-Methyl-2-oxobutanoic acid + H2O (R04441, EC 4.2.1.9). Catalysed by dihydroxy-acid dehydratase: ilvD (DSM1535_1350).

This pathway is Pantothenate and CoA biosynthesis - Methanobacterium formicicum DSM1535.
KEGG pathway mfi00770
Class: Metabolism > Metabolism of cofactors and vitamins

Modules complete in this genome:
- Valine/isoleucine biosynthesis, pyruvate => valine / 2-oxobutanoate => isoleucine (M00019)
